AGORA2 Klebsiella pneumoniae UHKPC26: Methionine and cysteine metabolism
Organism: Klebsiella pneumoniae UHKPC26
36 reactions and 56 genes.
Reactions are grouped by the subsystem they have in other AGORA2 strains.

reaction | equation | compartment | EC | gene rule | PMID
2-Hydroxy-3-keto-5-methylthiopentenyl-1-phosphate isomerase | 2-Hydroxy-3-keto-5-methylthiopentenyl-1-phosphate -> 2,3-diketo-5-methylthio-1-phosphopentane | cytoplasm | 5.3.2.5 | HK34_RS17150 | -
Acireductone Synthase (Homo Sapiens) | 2,3-diketo-5-methylthio-1-phosphopentane + H2O -> 1,2-Dihydroxy-5-(Methylthio)Pent-1-En-3-One + H+ + phosphate | cytoplasm | - | HK34_RS17150 | -
Acireductone Dixoygenase 1 (Homo Sapiens) | 1,2-Dihydroxy-5-(Methylthio)Pent-1-En-3-One + O2 -> 2-keto-4-methylthiobutyrate + Formate + H+ | cytoplasm | - | WP_002894357.1 or HK34_RS17145 | -
2-keto-4-methylthiobutyrate transamination | 2-keto-4-methylthiobutyrate + L-glutamate -> 2-Oxoglutarate + L-methionine | cytoplasm | 2.6.1.5, 2.6.1.57 | HK34_RS17155 | -
Cysteine Transaminase | 2-Oxoglutarate + L-cysteine <-> L-glutamate + 3-mercaptopyruvate | cytoplasm | 2.6.1.1, 2.6.1.3 | WP_002883310.1 | -
3-Mercaptopyruvate:Cyanide Sulfurtransferase | 3-mercaptopyruvate + Sulfite -> Pyruvate + thiosulfate(2-) | cytoplasm | 2.8.1.2 | WP_002895580.1 or HK34_RS06550 | -
3-sulfolactate bisulfite-lyase | 3-Sulfolactate <-> H+ + Pyruvate + Sulfite | cytoplasm | - | HK34_RS09290 or WP_002907764.1 | -
cysteine synthase (Thiosulfate) | O-Acetyl-L-serine + Reduced thioredoxin + thiosulfate(2-) <-> Acetate + L-cysteine + H+ + Sulfite + Oxidized thioredoxin | cytoplasm | 2.5.1.47 | WP_002891871.1 or HK34_RS01795 | -
Cysteine Desulfhydrase | L-cysteine + H2O -> Hydrogen sulfide + Ammonium + Pyruvate | cytoplasm | 4.4.1.1 | HK34_RS24955 or WP_002882943.1 or HK34_RS05030 or WP_004150915.1 or WP_004149836.1 | -
cysteine synthase | O-Acetyl-L-serine + Hydrogen sulfide -> Acetate + L-cysteine + H+ | cytoplasm | 2.5.1.47 | 1284816.3.346_8.peg or 1284816.3.3840_7.peg or 1284816.3.4978_7.peg or 1284816.3.4986_5.peg | -
O-Acetyl-L-homoserine succinate-lyase (adding cysteine) | O-Acetyl-L-homoserine + L-cysteine -> Acetate + L-cystathionine + H+ | cytoplasm | 2.5.1.48 | 1284816.3.1216.peg | -
Cystathionine G-Lyase | L-cystathionine + H2O -> 2-Oxobutanoate + L-cysteine + Ammonium | cytoplasm | 4.4.1.1 | HK34_RS24955 | -
O-succinylhomoserine lyase (elimination), reversible | H2O + O-Succinyl-L-homoserine <-> 2-Oxobutanoate + H+ + Ammonium + Succinate | cytoplasm | 4.2.99.9 | HK34_RS20580 | -
O-succinylhomoserine lyase reversible | L-cysteine + O-Succinyl-L-homoserine <-> L-cystathionine + H+ + Succinate | cytoplasm | 4.2.99.9 | HK34_RS20580 | -
cystathionine b-lyase | L-cystathionine + H2O -> L-homocysteine + Ammonium + Pyruvate | cytoplasm | 4.4.1.8 | WP_004149836.1 or WP_002882943.1 or HK34_RS05030 or WP_004150915.1 | -
Adenosylhomocysteinase | S-Adenosyl-L-homocysteine + H2O <-> Adenosine + L-homocysteine | cytoplasm | 3.3.1.1 | HK34_RS02125 or WP_004151492.1 or WP_002893884.1 or HK34_RS07000 or WP_002890202.1 | -
Cystathionine Beta-Synthase | L-homocysteine + L-serine -> L-cystathionine + H2O | cytoplasm | 4.2.1.22 | 1284816.3.346_8.peg or 1284816.3.3840_7.peg or 1284816.3.4978_7.peg or 1284816.3.4986_5.peg | -
homocysteine S-methyltransferase | S-Adenosyl-L-methionine + L-homocysteine -> S-Adenosyl-L-homocysteine + H+ + L-methionine | cytoplasm | 2.1.1.10 | 1284816.3.3943.peg | -
Methyltransferase | 5 Methyltetrahydropteroyltri L glutamate + S-Adenosyl-L-homocysteine + H+ <-> S-Adenosyl-L-methionine + Tetrahydropteroyltri L glutamate | cytoplasm | 2.1.1.- | WP_002909005.1 or HK34_RS14360 or HK34_RS16635 | -
S-adenosyl-L-methionine:(S)-coclaurine-N-methyltransferase | S-Adenosyl-L-methionine + (S)-Coclaurine <-> S-Adenosyl-L-homocysteine + H+ + (S)-N-Methylcoclaurine | cytoplasm | - | WP_004151628.1 or HK34_RS00570 | -
S-adenosylhomocysteine nucleosidase reversible | S-Adenosyl-L-homocysteine + H2O <-> Adenine + S-Ribosyl-L-homocysteine | cytoplasm | 3.2.2.9 | HK34_RS11545 and HK34_RS11545 | -
S-ribosylhomocysteine cleavage enzyme | S-Ribosyl-L-homocysteine -> 4,5-dihydroxy-2,3-pentanedione + L-homocysteine | cytoplasm | 4.4.1.21 | HK34_RS05580 or WP_002914351.1 | -
Homocysteine Methyltransferase | L-homocysteine + S-Methyl-L-methionine -> H+ + 2 L-methionine | cytoplasm | 2.1.1.10 | HK34_RS06960 or WP_004144601.1 | -
Methionine Adenosyltransferase | ATP + H2O + L-methionine -> S-Adenosyl-L-methionine + phosphate + Diphosphate | cytoplasm | 2.5.1.6 | HK34_RS18640 | -
S-adenosyl-L-methionine:S-adenosyl-L-methionine 3-amino-3-carboxypropyltransferase | 3 S-Adenosyl-L-methionine <-> 3 5-Methylthioadenosine + 4 H+ + Nicotianamine | cytoplasm | - | WP_002891871.1 or HK34_RS01795 | -
methionine g lyase | H2O + L-methionine -> 2-Oxobutanoate + Methanethiol + Ammonium | cytoplasm | 4.4.1.11 | HK34_RS26155 | -
L-methionine methanethiol-lyase | L-methionine <-> 2-Aminobut-2-enoate + Methanethiol | cytoplasm | - | HK34_RS26155 | -
L-methionine-S-oxide reductase, reversible | L-Methionine Sulfoxide + Reduced thioredoxin <-> H2O + L-methionine + Oxidized thioredoxin | cytoplasm | 1.8.4.13, 1.8.4.14 | HK34_RS22700 | -
Methionine Synthase | 5-Methyltetrahydrofolate + L-homocysteine -> H+ + L-methionine + 5,6,7,8-Tetrahydrofolate | cytoplasm | 2.1.1.13 | 1284816.3.3552.peg | -
5 methyltetrahydropteroyltriglutamate homocysteine S methyltransferase | 5 Methyltetrahydropteroyltri L glutamate + L-homocysteine -> L-methionine + Tetrahydropteroyltri L glutamate | cytoplasm | 2.1.1.14 | 1284816.3.12_20.peg or 1284816.3.2002_18.peg or 1284816.3.2463_18.peg | -
3-Mercaptolactate:NAD+ Oxidoreductase | 3-Mercaptolactate + NAD+ <-> H+ + 3-mercaptopyruvate + NADH | cytoplasm | 1.1.1.27 | HK34_RS14310 or WP_002904491.1 or HK34_RS26485 or HK34_RS13945 | -
3-Mercaptopyruvate Sulfurtransferase | hydrogen cyanide + 3-mercaptopyruvate -> H+ + Pyruvate + thiocyanate | cytoplasm | 2.8.1.2 | WP_002895580.1 or HK34_RS06550 | -
homoserine O-succinyltransferase | L-homoserine + Succinyl-CoA -> CoA + O-Succinyl-L-homoserine | cytoplasm | 2.3.1.46 | 1284816.3.3547.peg | -
RE3009C | Phosphoadenosine phosphosulfate + Reduced thioredoxin -> 2 H+ + adenosine 3,5-bismonophosphate(4-) + Sulfite + Oxidized thioredoxin | cytoplasm | - | (unknown gene and HK34_RS19925) or WP_020313703.1 or WP_016197771.1 | -
Serine acetyltransferase (EC 2.3.1.30) | Acetyl-CoA + L-serine -> O-Acetyl-L-serine + CoA | cytoplasm | 2.3.1.30 | 1284816.3.2549_1.peg | -
L-Serine Ammonia-Lyase Ec:4.3.1.17 | L-serine -> Ammonium + Pyruvate | cytoplasm | 4.3.1.17 | (HK34_RS19800 or HK34_RS25695) and (HK34_RS19800 or HK34_RS25695) | -

Genes: WP_002909005.1, HK34_RS14360, HK34_RS16635, HK34_RS02125, WP_004151492.1, WP_002893884.1, HK34_RS07000, WP_002890202.1, HK34_RS11545, WP_004151628.1, HK34_RS00570, WP_002891871.1, HK34_RS01795, HK34_RS24955, WP_002882943.1, HK34_RS05030, WP_004150915.1, WP_004149836.1, 1284816.3.346_8.peg, 1284816.3.3840_7.peg, 1284816.3.4978_7.peg, 1284816.3.4986_5.peg, WP_002883310.1, WP_002894357.1, HK34_RS17145, HK34_RS17150, 1284816.3.3943.peg, HK34_RS06960, WP_004144601.1, WP_002895580.1, HK34_RS06550, 1284816.3.3547.peg, HK34_RS14310, WP_002904491.1, HK34_RS26485, HK34_RS13945, HK34_RS18640, 1284816.3.1216.peg, HK34_RS26155, 1284816.3.3552.peg, HK34_RS22700, 1284816.3.12_20.peg, 1284816.3.2002_18.peg, 1284816.3.2463_18.peg, HK34_RS19925, WP_020313703.1, WP_016197771.1, HK34_RS05580, WP_002914351.1, 1284816.3.2549_1.peg, HK34_RS20580, HK34_RS09290, WP_002907764.1, HK34_RS17155, HK34_RS19800, HK34_RS25695